Biosynthesis of amino acids - Aquimarina muelleri
KEGG pathway amue01230
Organism: Aquimarina muelleri (Prokaryotes > Bacteria > Bacteroidota > Aquimarina)
Derived from the reference map by orthology, which does not show that the pathway is active here.
Only part of this genome's gene assignments is listed here.
Class: Pathway map

Histidine biosynthesis, PRPP => histidine (module M00026, complete in this genome)
Step 1: 5-Phospho-alpha-D-ribose 1-diphosphate => 1-(5-Phospho-D-ribosyl)-ATP. 1-(5-Phospho-D-ribosyl)-ATP + Diphosphate <=> ATP + 5-Phospho-alpha-D-ribose 1-diphosphate (R01071, EC 2.4.2.17). Catalysed by ATP phosphoribosyltransferase: hisG (ACSTS3_05530).
Step 2: 1-(5-Phospho-D-ribosyl)-ATP => Phosphoribosyl-AMP. Reaction R04035.
Step 3: Phosphoribosyl-AMP => 5-(5-Phospho-D-ribosylaminoformimino)-1-(5-phosphoribosyl)-imidazole-4-carboxamide. Reaction R04037.
Step 4: 5-(5-Phospho-D-ribosylaminoformimino)-1-(5-phosphoribosyl)-imidazole-4-carboxamide => N-(5'-Phospho-D-1'-ribulosylformimino)-5-amino-1-(5''-phospho-D-ribosyl)-4-imidazolecarboxamide. Reaction R04640.
Step 5: N-(5'-Phospho-D-1'-ribulosylformimino)-5-amino-1-(5''-phospho-D-ribosyl)-4-imidazolecarboxamide => D-erythro-1-(Imidazol-4-yl)glycerol 3-phosphate. N-(5'-Phospho-D-1'-ribulosylformimino)-5-amino-1-(5''-phospho-D-ribosyl)-4-imidazolecarboxamide + L-Glutamine <=> D-erythro-1-(Imidazol-4-yl)glycerol 3-phosphate + 1-(5'-Phosphoribosyl)-5-amino-4-imidazolecarboxamide + L-Glutamate (R04558, EC 4.3.2.10). Catalysed by imidazole glycerol-phosphate synthase subunit HisH: hisH (ACSTS3_05555).
Step 6: D-erythro-1-(Imidazol-4-yl)glycerol 3-phosphate => 3-(Imidazol-4-yl)-2-oxopropyl phosphate. D-erythro-1-(Imidazol-4-yl)glycerol 3-phosphate <=> 3-(Imidazol-4-yl)-2-oxopropyl phosphate + H2O (R03457, EC 4.2.1.19). Catalysed by imidazoleglycerol-phosphate dehydratase / histidinol-phosphatase: hisB (ACSTS3_05545).
Step 7: 3-(Imidazol-4-yl)-2-oxopropyl phosphate => L-Histidinol phosphate. L-Histidinol phosphate + 2-Oxoglutarate <=> 3-(Imidazol-4-yl)-2-oxopropyl phosphate + L-Glutamate (R03243, EC 2.6.1.9). Catalysed by histidinol-phosphate aminotransferase: hisC (ACSTS3_05540).
Step 8: L-Histidinol phosphate => L-Histidinol. L-Histidinol phosphate + H2O <=> L-Histidinol + Orthophosphate (R03013, EC 3.1.3.15). Catalysed by imidazoleglycerol-phosphate dehydratase / histidinol-phosphatase: hisB.
Step 9: L-Histidinol => L-Histidinal. L-Histidinol + NAD+ <=> L-Histidinal + NADH + H+ (R03012, EC 1.1.1.23). Catalysed by histidinol dehydrogenase: hisD (ACSTS3_05535).
Step 10: L-Histidinal => L-Histidine. L-Histidinal + H2O + NAD+ <=> L-Histidine + NADH + H+ (R01163, EC 1.1.1.23). Catalysed by histidinol dehydrogenase: hisD.

Lysine biosynthesis, DAP aminotransferase pathway, aspartate => lysine (module M00527, complete in this genome)
Step 1: L-Aspartate => 4-Phospho-L-aspartate. ATP + L-Aspartate <=> ADP + 4-Phospho-L-aspartate (R00480, EC 2.7.2.4). Catalysed by bifunctional aspartokinase / homoserine dehydrogenase 1: thrA (ACSTS3_05870), thrA (ACSTS3_13250).
Step 2: 4-Phospho-L-aspartate => L-Aspartate 4-semialdehyde. Reaction R02291.
Step 3: L-Aspartate 4-semialdehyde => (2S,4S)-4-Hydroxy-2,3,4,5-tetrahydrodipicolinate. Reaction R10147.
Step 4: (2S,4S)-4-Hydroxy-2,3,4,5-tetrahydrodipicolinate => 2,3,4,5-Tetrahydrodipicolinate. 2,3,4,5-Tetrahydrodipicolinate + NAD+ + H2O <=> (2S,4S)-4-Hydroxy-2,3,4,5-tetrahydrodipicolinate + NADH + H+ (R04198, EC 1.17.1.8). Catalysed by 4-hydroxy-tetrahydrodipicolinate reductase: dapB (ACSTS3_10935). Alternatively: 2,3,4,5-Tetrahydrodipicolinate + NADP+ + H2O <=> (2S,4S)-4-Hydroxy-2,3,4,5-tetrahydrodipicolinate + NADPH + H+ (R04199, EC 1.17.1.8). Catalysed by 4-hydroxy-tetrahydrodipicolinate reductase: dapB.
Step 5: 2,3,4,5-Tetrahydrodipicolinate => LL-2,6-Diaminoheptanedioate. Reaction R07613.
Step 6: LL-2,6-Diaminoheptanedioate <=> meso-2,6-Diaminoheptanedioate (R02735, EC 5.1.1.7). Catalysed by diaminopimelate epimerase: dapF (ACSTS3_02905).
Step 7: meso-2,6-Diaminoheptanedioate => L-Lysine. Reaction R00451.

Isoleucine biosynthesis, threonine => 2-oxobutanoate => isoleucine (module M00570, complete in this genome)
Step 1: L-Threonine => 2-Oxobutanoate. L-Threonine <=> 2-Oxobutanoate + Ammonia (R00996, EC 4.3.1.19). Catalysed by threonine dehydratase: ilvA (ACSTS3_03995).
Step 2: 2-Oxobutanoate => (S)-2-Aceto-2-hydroxybutanoate. Pyruvate + 2-Oxobutanoate <=> (S)-2-Aceto-2-hydroxybutanoate + CO2 (R08648, EC 2.2.1.6). Catalysed by acetolactate synthase I/II/III large subunit: ilvB (ACSTS3_03980); acetolactate synthase I/III small subunit: ilvN (ACSTS3_03985).
Step 3: (S)-2-Aceto-2-hydroxybutanoate <=> (R)-3-Hydroxy-3-methyl-2-oxopentanoate (R05069, EC 1.1.1.86). Catalysed by ketol-acid reductoisomerase: ilvC (ACSTS3_03990).
Step 4: (R)-3-Hydroxy-3-methyl-2-oxopentanoate => (R)-2,3-Dihydroxy-3-methylpentanoate. (R)-2,3-Dihydroxy-3-methylpentanoate + NADP+ <=> (R)-3-Hydroxy-3-methyl-2-oxopentanoate + NADPH + H+ (R05068, EC 1.1.1.86). Catalysed by ketol-acid reductoisomerase: ilvC.
Step 5: (R)-2,3-Dihydroxy-3-methylpentanoate => (S)-3-Methyl-2-oxopentanoic acid. Reaction R05070.
Step 6: (S)-3-Methyl-2-oxopentanoic acid <=> L-Isoleucine. Reaction R02199.

Tryptophan biosynthesis, chorismate => tryptophan (module M00023, complete in this genome)
Step 1: Chorismate => Anthranilate. Chorismate + Ammonia <=> Anthranilate + Pyruvate + H2O (R00985, EC 4.1.3.27). Catalysed by anthranilate synthase component I: ACSTS3_01830. Alternatively: Chorismate + L-Glutamine <=> Anthranilate + Pyruvate + L-Glutamate (R00986, EC 4.1.3.27). Catalysed by anthranilate synthase component I: ACSTS3_01830.
Step 2: Anthranilate => N-(5-Phospho-D-ribosyl)anthranilate. Reaction R01073.
Step 3: N-(5-Phospho-D-ribosyl)anthranilate => 1-(2-Carboxyphenylamino)-1-deoxy-D-ribulose 5-phosphate. Reaction R03509.
Step 4: 1-(2-Carboxyphenylamino)-1-deoxy-D-ribulose 5-phosphate => Indoleglycerol phosphate. Reaction R03508.
Step 5: Indoleglycerol phosphate => L-Tryptophan. L-Serine + Indoleglycerol phosphate <=> L-Tryptophan + D-Glyceraldehyde 3-phosphate + H2O (R02722, EC 4.2.1.20). Catalysed by tryptophan synthase alpha chain: trpA (ACSTS3_01790).

Valine/isoleucine biosynthesis, pyruvate => valine / 2-oxobutanoate => isoleucine (module M00019, partly present)
Step 1: Pyruvate => (S)-2-Acetolactate. (S)-2-Acetolactate + CO2 <=> 2 Pyruvate (R00226, EC 2.2.1.6). Catalysed by acetolactate synthase I/II/III large subunit: ilvB; acetolactate synthase I/III small subunit: ilvN.
Step 2: (S)-2-Acetolactate <=> 3-Hydroxy-3-methyl-2-oxobutanoic acid (R05071, EC 1.1.1.86). Catalysed by ketol-acid reductoisomerase: ilvC.
Step 3: 3-Hydroxy-3-methyl-2-oxobutanoic acid => (R)-2,3-Dihydroxy-3-methylbutanoate. (R)-2,3-Dihydroxy-3-methylbutanoate + NADP+ <=> 3-Hydroxy-3-methyl-2-oxobutanoic acid + NADPH + H+ (R04440, EC 1.1.1.86). Catalysed by ketol-acid reductoisomerase: ilvC.
  Alternative to steps 2-3: (S)-2-Acetolactate => (R)-2,3-Dihydroxy-3-methylbutanoate. (R)-2,3-Dihydroxy-3-methylbutanoate + NADP+ <=> (S)-2-Acetolactate + NADPH + H+ (R04439, EC 1.1.1.86). Catalysed by ketol-acid reductoisomerase: ilvC.
Step 4: (R)-2,3-Dihydroxy-3-methylbutanoate => 3-Methyl-2-oxobutanoic acid. Reaction R04441.
Step 5: 3-Methyl-2-oxobutanoic acid <=> L-Valine. Reaction R01214.
Step 6: New starting compound: 2-Oxobutanoate => (S)-2-Aceto-2-hydroxybutanoate. Reaction R08648 (ilvB, ilvN), as in step 2 of module M00570.
Step 7: (S)-2-Aceto-2-hydroxybutanoate => (R)-3-Hydroxy-3-methyl-2-oxopentanoate. Reaction R05069 (ilvC), as in step 3 of module M00570.
Step 8: (R)-3-Hydroxy-3-methyl-2-oxopentanoate => (R)-2,3-Dihydroxy-3-methylpentanoate. Reaction R05068 (ilvC), as in step 4 of module M00570.
Step 9: (R)-2,3-Dihydroxy-3-methylpentanoate => (S)-3-Methyl-2-oxopentanoic acid. Reaction R05070.
Step 10: (S)-3-Methyl-2-oxopentanoic acid <=> L-Isoleucine. Reaction R02199.

Further reactions
  L-Aspartate 4-semialdehyde => L-Homoserine. L-Homoserine + NAD+ <=> L-Aspartate 4-semialdehyde + NADH + H+ (R01773, EC 1.1.1.3). Catalysed by bifunctional aspartokinase / homoserine dehydrogenase 1: thrA.
  L-Aspartate 4-semialdehyde => L-Homoserine. L-Homoserine + NADP+ <=> L-Aspartate 4-semialdehyde + NADPH + H+ (R01775, EC 1.1.1.3). Catalysed by bifunctional aspartokinase / homoserine dehydrogenase 1: thrA.
  L-Homocysteine => L-Methionine. 5-Methyltetrahydropteroyltri-L-glutamate + L-Homocysteine <=> Tetrahydropteroyltri-L-glutamate + L-Methionine (R04405, EC 2.1.1.14). Catalysed by 5-methyltetrahydropteroyltriglutamate--homocysteine methyltransferase: metE (ACSTS3_04260).
  N-Acetyl-L-glutamate => N-Acetyl-L-glutamate 5-phosphate. ATP + N-Acetyl-L-glutamate <=> ADP + N-Acetyl-L-glutamate 5-phosphate (R02649, EC 2.7.2.8). Catalysed by acetylglutamate kinase: argB (ACSTS3_04030).
  N-Acetyl-L-glutamate 5-phosphate => N-Acetyl-L-glutamate 5-semialdehyde. N-Acetyl-L-glutamate 5-semialdehyde + Orthophosphate + NADP+ <=> N-Acetyl-L-glutamate 5-phosphate + NADPH + H+ (R03443, EC 1.2.1.38). Catalysed by N-acetyl-gamma-glutamyl-phosphate reductase: argC (ACSTS3_04010).
  N-(L-Arginino)succinate => L-Arginine + Fumarate. N-(L-Arginino)succinate <=> Fumarate + L-Arginine (R01086, EC 4.3.2.1). Catalysed by argininosuccinate lyase: argH (ACSTS3_04040).
  2-Dehydro-3-deoxy-D-arabino-heptonate 7-phosphate => 3-Dehydroquinate. 2-Dehydro-3-deoxy-D-arabino-heptonate 7-phosphate <=> 3-Dehydroquinate + Orthophosphate (R03083, EC 4.2.3.4). Catalysed by 3-dehydroquinate synthase: aroB (ACSTS3_06635).
  3-Dehydroquinate => 3-Dehydroshikimate. 3-Dehydroquinate <=> 3-Dehydroshikimate + H2O (R03084, EC 4.2.1.10). Catalysed by 3-dehydroquinate dehydratase II: aroQ (ACSTS3_05910).
  Glycerone phosphate <=> D-Glyceraldehyde 3-phosphate. D-Glyceraldehyde 3-phosphate <=> Glycerone phosphate (R01015, EC 5.3.1.1). Catalysed by triosephosphate isomerase (TIM): tpiA (ACSTS3_01055).
  3-Phospho-D-glycerate <=> 2-Phospho-D-glycerate. 2-Phospho-D-glycerate <=> 3-Phospho-D-glycerate (R01518, EC 5.4.2.12). Catalysed by 2,3-bisphosphoglycerate-independent phosphoglycerate mutase: gpmI (ACSTS3_12625).
  Phosphoenolpyruvate => Pyruvate. ATP + Pyruvate <=> ADP + Phosphoenolpyruvate (R00200, EC 2.7.1.40). Catalysed by pyruvate kinase: pyk (ACSTS3_18165).
  L-Methionine => S-Adenosyl-L-methionine. Orthophosphate + Diphosphate + S-Adenosyl-L-methionine <=> ATP + L-Methionine + H2O (R00177, EC 2.5.1.6). Catalysed by S-adenosylmethionine synthetase: metK (ACSTS3_13265).
  D-Erythrose 4-phosphate + D-Fructose 6-phosphate <=> Sedoheptulose 7-phosphate + D-Glyceraldehyde 3-phosphate. Sedoheptulose 7-phosphate + D-Glyceraldehyde 3-phosphate <=> D-Erythrose 4-phosphate + D-Fructose 6-phosphate (R08575, EC 2.2.1.2). Catalysed by transaldolase: fsa (ACSTS3_08520).
  D-Ribulose 5-phosphate <=> D-Ribose 5-phosphate. D-Ribose 5-phosphate <=> D-Ribulose 5-phosphate (R01056, EC 5.3.1.6). Catalysed by ribose 5-phosphate isomerase B: rpiB (ACSTS3_17800).
  D-Fructose 6-phosphate <=> D-Fructose 1,6-bisphosphate. ATP + D-Fructose 6-phosphate <=> ADP + D-Fructose 1,6-bisphosphate (R00756, EC 2.7.1.11). Catalysed by 6-phosphofructokinase 1: pfkA (ACSTS3_03845), pfkA (ACSTS3_07800).
  (S)-1-Pyrroline-5-carboxylate => L-Proline. L-Proline + NADP+ <=> (S)-1-Pyrroline-5-carboxylate + NADPH + H+ (R01251, EC 1.5.1.2). Catalysed by pyrroline-5-carboxylate reductase: proC (ACSTS3_04015).
  (R)-2-Methylmalate => 2-Methylmaleate. (R)-2-Methylmalate <=> 2-Methylmaleate + H2O (R03896, EC 4.2.1.35). Catalysed by 3-isopropylmalate/(R)-2-methylmalate dehydratase small subunit: leuD (ACSTS3_04160).
  2-Methylmaleate => D-erythro-3-Methylmalate. 2-Methylmaleate + H2O <=> D-erythro-3-Methylmalate (R03898, EC 4.2.1.35). Catalysed by 3-isopropylmalate/(R)-2-methylmalate dehydratase small subunit: leuD.
  D-erythro-3-Methylmalate => 2-Oxobutanoate. 2-Oxobutanoate + CO2 + NADH + H+ <=> D-erythro-3-Methylmalate + NAD+ (R00994, EC 1.1.1.85). Catalysed by 3-isopropylmalate dehydrogenase: leuB (ACSTS3_04155).
  3-Phosphonooxypyruvate <=> O-Phospho-L-serine. O-Phospho-L-serine + 2-Oxoglutarate <=> 3-Phosphonooxypyruvate + L-Glutamate (R04173, EC 2.6.1.52). Catalysed by phosphoserine aminotransferase: serC (ACSTS3_05190).
  Phenylpyruvate => L-Phenylalanine. L-Phenylalanine + 2-Oxoglutarate <=> Phenylpyruvate + L-Glutamate (R00694, EC 2.6.1.1, 2.6.1.9). Catalysed by aspartate aminotransferase: ACSTS3_12750; histidinol-phosphate aminotransferase: hisC.
  3-(4-Hydroxyphenyl)pyruvate => L-Tyrosine. L-Tyrosine + 2-Oxoglutarate <=> 3-(4-Hydroxyphenyl)pyruvate + L-Glutamate (R00734, EC 2.6.1.1, 2.6.1.9). Catalysed by aspartate aminotransferase: ACSTS3_12750; histidinol-phosphate aminotransferase: hisC.
  L-Serine => O-Acetyl-L-serine. L-Serine + Acetyl-CoA <=> O-Acetyl-L-serine + CoA (R00586, EC 2.3.1.30). Catalysed by serine O-acetyltransferase: epsC (ACSTS3_06895), epsC (ACSTS3_09830).
  D-Ribose 5-phosphate => 5-Phospho-alpha-D-ribose 1-diphosphate. ATP + D-Ribose 5-phosphate <=> AMP + 5-Phospho-alpha-D-ribose 1-diphosphate (R01049, EC 2.7.6.1). Catalysed by ribose-phosphate pyrophosphokinase: prs (ACSTS3_06350).
  Pyruvate => Oxaloacetate. ATP + Pyruvate + HCO3- <=> ADP + Orthophosphate + Oxaloacetate (R00344, EC 6.4.1.1). Catalysed by pyruvate carboxylase subunit A: accC (ACSTS3_07505).
  alpha-Isopropylmalate => (2R,3S)-3-Isopropylmalate. (2R,3S)-3-Isopropylmalate <=> alpha-Isopropylmalate (R10170, EC 4.2.1.33). Catalysed by 3-isopropylmalate/(R)-2-methylmalate dehydratase small subunit: leuD.
  (2R,3S)-3-Isopropylmalate => 4-Methyl-2-oxopentanoate. (2R,3S)-3-Isopropylmalate + NAD+ <=> 4-Methyl-2-oxopentanoate + CO2 + NADH + H+ (R10052, EC 1.1.1.85). Catalysed by 3-isopropylmalate dehydrogenase: leuB.
  L-Aspartate <=> Oxaloacetate. L-Aspartate + 2-Oxoglutarate <=> Oxaloacetate + L-Glutamate (R00355, EC 2.6.1.1). Catalysed by aspartate aminotransferase: ACSTS3_12750.
  L-Aspartate => L-Asparagine. ATP + L-Aspartate + L-Glutamine + H2O <=> AMP + Diphosphate + L-Asparagine + L-Glutamate (R00578, EC 6.3.5.4). Catalysed by asparagine synthase (glutamine-hydrolysing): asnB (ACSTS3_12320).
  Glycine <=> L-Serine. 5,10-Methylenetetrahydrofolate + Glycine + H2O <=> Tetrahydrofolate + L-Serine (R00945, EC 2.1.2.1). Catalysed by glycine hydroxymethyltransferase: glyA (ACSTS3_03175), glyA (ACSTS3_14750).
  L-Serine => Pyruvate. L-Serine <=> Pyruvate + Ammonia (R00220, EC 4.3.1.19). Catalysed by threonine dehydratase: ilvA.
  (S)-1-Pyrroline-5-carboxylate => L-Proline. L-Proline + NAD+ <=> (S)-1-Pyrroline-5-carboxylate + NADH + H+ (R01248, EC 1.5.1.2). Catalysed by pyrroline-5-carboxylate reductase: proC.
  O-Acetyl-L-serine => S-Sulfo-L-cysteine. O-Acetyl-L-serine + Thiosulfate <=> S-Sulfo-L-cysteine + Acetate (R03132, EC 2.5.1.144). Catalysed by S-sulfo-L-cysteine synthase (O-acetyl-L-serine-dependent): cysM (ACSTS3_06900).
  L-Histidinol => L-Histidine. L-Histidinol + 2 NAD+ + H2O <=> L-Histidine + 2 NADH + 2 H+ (R01158, EC 1.1.1.23). Catalysed by histidinol dehydrogenase: hisD.

Modules complete in this genome
  Lysine biosynthesis, DAP aminotransferase pathway, aspartate => lysine (M00527)
  Tryptophan biosynthesis, chorismate => tryptophan (M00023)
  Histidine biosynthesis, PRPP => histidine (M00026)
  PRPP biosynthesis, ribose-5P => PRPP (M00005)
  Pentose phosphate pathway, non-oxidative phase, fructose-6P => ribose-5P (M00007)
  Isoleucine biosynthesis, threonine => 2-oxobutanoate => isoleucine (M00570)
  Leucine biosynthesis, 2-oxoisovalerate => 2-oxoisocaproate (M00432)
